Biosynthesis of secondary metabolites - Niabella ginsenosidivorans (part 1 of 2)
KEGG pathway nia01110
Organism: Niabella ginsenosidivorans (Prokaryotes > Bacteria > Bacteroidota > Niabella)
Derived from the reference map by orthology, which does not show that the pathway is active here.
Class: Pathway map

## Valine/isoleucine biosynthesis, pyruvate => valine / 2-oxobutanoate => isoleucine (module M00019, complete in this genome)
Step 1: Pyruvate <=> (S)-2-Acetolactate. (S)-2-Acetolactate + CO2 <=> 2 Pyruvate (R00226, EC 2.2.1.6). Catalysed by acetolactate synthase I/II/III large subunit: A8C56_02045; acetolactate synthase I/III small subunit: A8C56_02025.
Step 2: (S)-2-Acetolactate <=> 3-Hydroxy-3-methyl-2-oxobutanoic acid (R05071, EC 1.1.1.86). Catalysed by ketol-acid reductoisomerase: A8C56_02010.
Step 3: 3-Hydroxy-3-methyl-2-oxobutanoic acid <=> (R)-2,3-Dihydroxy-3-methylbutanoate. (R)-2,3-Dihydroxy-3-methylbutanoate + NADP+ <=> 3-Hydroxy-3-methyl-2-oxobutanoic acid + NADPH + H+ (R04440, EC 1.1.1.86). Catalysed by ketol-acid reductoisomerase: A8C56_02010.
  Alternative to steps 2-3: (S)-2-Acetolactate => (R)-2,3-Dihydroxy-3-methylbutanoate. (R)-2,3-Dihydroxy-3-methylbutanoate + NADP+ <=> (S)-2-Acetolactate + NADPH + H+ (R04439, EC 1.1.1.86). Catalysed by ketol-acid reductoisomerase: A8C56_02010.
Step 4: (R)-2,3-Dihydroxy-3-methylbutanoate <=> 3-Methyl-2-oxobutanoic acid. (R)-2,3-Dihydroxy-3-methylbutanoate <=> 3-Methyl-2-oxobutanoic acid + H2O (R04441, EC 4.2.1.9). Catalysed by dihydroxy-acid dehydratase: A8C56_02070.
Step 5: 3-Methyl-2-oxobutanoic acid <=> L-Valine. L-Valine + 2-Oxoglutarate <=> 3-Methyl-2-oxobutanoic acid + L-Glutamate (R01214, EC 2.6.1.42). Catalysed by branched-chain amino acid aminotransferase: A8C56_00215, A8C56_15245.
Step 6: New starting compound: 2-Oxobutanoate <=> (S)-2-Aceto-2-hydroxybutanoate. Pyruvate + 2-Oxobutanoate <=> (S)-2-Aceto-2-hydroxybutanoate + CO2 (R08648, EC 2.2.1.6). Catalysed by acetolactate synthase I/II/III large subunit: A8C56_02045; acetolactate synthase I/III small subunit: A8C56_02025.
Step 7: (S)-2-Aceto-2-hydroxybutanoate <=> (R)-3-Hydroxy-3-methyl-2-oxopentanoate (R05069, EC 1.1.1.86). Catalysed by ketol-acid reductoisomerase: A8C56_02010.
Step 8: (R)-3-Hydroxy-3-methyl-2-oxopentanoate <=> (R)-2,3-Dihydroxy-3-methylpentanoate. (R)-2,3-Dihydroxy-3-methylpentanoate + NADP+ <=> (R)-3-Hydroxy-3-methyl-2-oxopentanoate + NADPH + H+ (R05068, EC 1.1.1.86). Catalysed by ketol-acid reductoisomerase: A8C56_02010.
Step 9: (R)-2,3-Dihydroxy-3-methylpentanoate <=> (S)-3-Methyl-2-oxopentanoic acid. (R)-2,3-Dihydroxy-3-methylpentanoate <=> (S)-3-Methyl-2-oxopentanoic acid + H2O (R05070, EC 4.2.1.9). Catalysed by dihydroxy-acid dehydratase: A8C56_02070.
Step 10: (S)-3-Methyl-2-oxopentanoic acid <=> L-Isoleucine. L-Isoleucine + 2-Oxoglutarate <=> (S)-3-Methyl-2-oxopentanoic acid + L-Glutamate (R02199, EC 2.6.1.42). Catalysed by branched-chain amino acid aminotransferase: A8C56_00215, A8C56_15245.

## Histidine biosynthesis, PRPP => histidine (module M00026, complete in this genome)
Step 1: 5-Phospho-alpha-D-ribose 1-diphosphate <=> 1-(5-Phospho-D-ribosyl)-ATP. 1-(5-Phospho-D-ribosyl)-ATP + Diphosphate <=> ATP + 5-Phospho-alpha-D-ribose 1-diphosphate (R01071, EC 2.4.2.17). Catalysed by ATP phosphoribosyltransferase: A8C56_15075.
Step 2: 1-(5-Phospho-D-ribosyl)-ATP <=> Phosphoribosyl-AMP. 1-(5-Phospho-D-ribosyl)-ATP + H2O <=> Phosphoribosyl-AMP + Diphosphate (R04035, EC 3.6.1.31). Catalysed by phosphoribosyl-AMP cyclohydrolase / phosphoribosyl-ATP pyrophosphohydrolase: A8C56_15115.
Step 3: Phosphoribosyl-AMP <=> 5-(5-Phospho-D-ribosylaminoformimino)-1-(5-phosphoribosyl)-imidazole-4-carboxamide. Phosphoribosyl-AMP + H2O <=> 5-(5-Phospho-D-ribosylaminoformimino)-1-(5-phosphoribosyl)-imidazole-4-carboxamide (R04037, EC 3.5.4.19). Catalysed by phosphoribosyl-AMP cyclohydrolase / phosphoribosyl-ATP pyrophosphohydrolase: A8C56_15115.
Step 4: 5-(5-Phospho-D-ribosylaminoformimino)-1-(5-phosphoribosyl)-imidazole-4-carboxamide <=> N-(5'-Phospho-D-1'-ribulosylformimino)-5-amino-1-(5''-phospho-D-ribosyl)-4-imidazolecarboxamide (R04640, EC 5.3.1.16). Catalysed by phosphoribosylformimino-5-aminoimidazole carboxamide ribotide isomerase: A8C56_15105.
Step 5: N-(5'-Phospho-D-1'-ribulosylformimino)-5-amino-1-(5''-phospho-D-ribosyl)-4-imidazolecarboxamide <=> D-erythro-1-(Imidazol-4-yl)glycerol 3-phosphate. N-(5'-Phospho-D-1'-ribulosylformimino)-5-amino-1-(5''-phospho-D-ribosyl)-4-imidazolecarboxamide + L-Glutamine <=> D-erythro-1-(Imidazol-4-yl)glycerol 3-phosphate + 1-(5'-Phosphoribosyl)-5-amino-4-imidazolecarboxamide + L-Glutamate (R04558, EC 4.3.2.10). Catalysed by imidazole glycerol-phosphate synthase subunit HisF: A8C56_15110; imidazole glycerol-phosphate synthase subunit HisH: A8C56_15095.
Step 6: D-erythro-1-(Imidazol-4-yl)glycerol 3-phosphate <=> 3-(Imidazol-4-yl)-2-oxopropyl phosphate. D-erythro-1-(Imidazol-4-yl)glycerol 3-phosphate <=> 3-(Imidazol-4-yl)-2-oxopropyl phosphate + H2O (R03457, EC 4.2.1.19). Catalysed by imidazoleglycerol-phosphate dehydratase / histidinol-phosphatase: A8C56_15090.
Step 7: 3-(Imidazol-4-yl)-2-oxopropyl phosphate <=> L-Histidinol phosphate. L-Histidinol phosphate + 2-Oxoglutarate <=> 3-(Imidazol-4-yl)-2-oxopropyl phosphate + L-Glutamate (R03243, EC 2.6.1.9). Catalysed by histidinol-phosphate aminotransferase: A8C56_15085.
Step 8: L-Histidinol phosphate <=> L-Histidinol. L-Histidinol phosphate + H2O <=> L-Histidinol + Orthophosphate (R03013, EC 3.1.3.15). Catalysed by imidazoleglycerol-phosphate dehydratase / histidinol-phosphatase: A8C56_15090.
Step 9: L-Histidinol <=> L-Histidinal. L-Histidinol + NAD+ <=> L-Histidinal + NADH + H+ (R03012, EC 1.1.1.23). Catalysed by histidinol dehydrogenase: A8C56_15080.
Step 10: L-Histidinal <=> L-Histidine. L-Histidinal + H2O + NAD+ <=> L-Histidine + NADH + H+ (R01163, EC 1.1.1.23). Catalysed by histidinol dehydrogenase: A8C56_15080.

## Heme biosynthesis, plants and bacteria, glutamate => heme (module M00121, complete in this genome)
Step 1: L-Glutamate <=> L-Glutamyl-tRNA(Glu). tRNA(Glu) + L-Glutamate + ATP <=> L-Glutamyl-tRNA(Glu) + Diphosphate + AMP (R05578, EC 6.1.1.17). Catalysed by glutamyl-tRNA synthetase: A8C56_00065.
Step 2: L-Glutamyl-tRNA(Glu) <=> (S)-4-Amino-5-oxopentanoate. L-Glutamyl-tRNA(Glu) + NADPH + H+ <=> (S)-4-Amino-5-oxopentanoate + tRNA(Glu) + NADP+ (R04109, EC 1.2.1.70). Catalysed by glutamyl-tRNA reductase: A8C56_23170.
Step 3: (S)-4-Amino-5-oxopentanoate <=> 5-Aminolevulinate. 5-Aminolevulinate <=> (S)-4-Amino-5-oxopentanoate (R02272, EC 5.4.3.8). Catalysed by glutamate-1-semialdehyde 2,1-aminomutase: A8C56_22225.
Step 4: 5-Aminolevulinate <=> Porphobilinogen. 2 5-Aminolevulinate <=> Porphobilinogen + 2 H2O (R00036, EC 4.2.1.24). Catalysed by porphobilinogen synthase: A8C56_23205.
Step 5: Porphobilinogen <=> Hydroxymethylbilane. 4 Porphobilinogen + H2O <=> Hydroxymethylbilane + 4 Ammonia (R00084, EC 2.5.1.61). Catalysed by hydroxymethylbilane synthase: A8C56_23175.
Step 6: Hydroxymethylbilane <=> Uroporphyrinogen III. Hydroxymethylbilane <=> Uroporphyrinogen III + H2O (R03165, EC 4.2.1.75). Catalysed by uroporphyrinogen-III synthase: A8C56_01840, A8C56_23180.
Step 7: Uroporphyrinogen III <=> Coproporphyrinogen III. Uroporphyrinogen III <=> Coproporphyrinogen III + 4 CO2 (R03197, EC 4.1.1.37). Catalysed by uroporphyrinogen decarboxylase: A8C56_23185.
Step 8: Coproporphyrinogen III <=> Protoporphyrinogen IX. Coproporphyrinogen III + Oxygen <=> Protoporphyrinogen IX + 2 CO2 + 2 H2O (R03220, EC 1.3.3.3). Catalysed by coproporphyrinogen III oxidase: A8C56_23195.
Step 9: Protoporphyrinogen IX => Protoporphyrin. Protoporphyrinogen IX + 3 Acceptor <=> Protoporphyrin + 3 Reduced acceptor (R12605, EC 1.3.99.-). Catalysed by protoporphyrinogen IX oxidase: A8C56_23135.
Step 10: Protoporphyrin <=> Heme. Protoporphyrin + Fe2+ <=> Heme + 2 H+ (R00310, EC 4.98.1.1). Catalysed by protoporphyrin/coproporphyrin ferrochelatase: A8C56_23160.

## Lysine biosynthesis, DAP aminotransferase pathway, aspartate => lysine (module M00527, complete in this genome)
Step 1: L-Aspartate <=> 4-Phospho-L-aspartate. ATP + L-Aspartate <=> ADP + 4-Phospho-L-aspartate (R00480, EC 2.7.2.4). Catalysed by aspartate kinase: A8C56_05675, A8C56_10675; bifunctional aspartokinase / homoserine dehydrogenase 1: A8C56_03915.
Step 2: 4-Phospho-L-aspartate <=> L-Aspartate 4-semialdehyde. L-Aspartate 4-semialdehyde + Orthophosphate + NADP+ <=> 4-Phospho-L-aspartate + NADPH + H+ (R02291, EC 1.2.1.11). Catalysed by aspartate-semialdehyde dehydrogenase: A8C56_18270.
Step 3: L-Aspartate 4-semialdehyde <=> (2S,4S)-4-Hydroxy-2,3,4,5-tetrahydrodipicolinate. L-Aspartate 4-semialdehyde + Pyruvate <=> (2S,4S)-4-Hydroxy-2,3,4,5-tetrahydrodipicolinate + H2O (R10147, EC 4.3.3.7). Catalysed by 4-hydroxy-tetrahydrodipicolinate synthase: A8C56_04340, A8C56_08060.
Step 4: (2S,4S)-4-Hydroxy-2,3,4,5-tetrahydrodipicolinate <=> 2,3,4,5-Tetrahydrodipicolinate. 2,3,4,5-Tetrahydrodipicolinate + NAD+ + H2O <=> (2S,4S)-4-Hydroxy-2,3,4,5-tetrahydrodipicolinate + NADH + H+ (R04198, EC 1.17.1.8). Catalysed by 4-hydroxy-tetrahydrodipicolinate reductase: A8C56_16955. Alternatively: 2,3,4,5-Tetrahydrodipicolinate + NADP+ + H2O <=> (2S,4S)-4-Hydroxy-2,3,4,5-tetrahydrodipicolinate + NADPH + H+ (R04199, EC 1.17.1.8). Catalysed by 4-hydroxy-tetrahydrodipicolinate reductase: A8C56_16955.
Step 5: 2,3,4,5-Tetrahydrodipicolinate <=> LL-2,6-Diaminoheptanedioate. LL-2,6-Diaminoheptanedioate + 2-Oxoglutarate <=> 2,3,4,5-Tetrahydrodipicolinate + L-Glutamate + H2O (R07613, EC 2.6.1.83). Catalysed by LL-diaminopimelate aminotransferase: A8C56_06345.
Step 6: LL-2,6-Diaminoheptanedioate <=> meso-2,6-Diaminoheptanedioate (R02735, EC 5.1.1.7). Catalysed by diaminopimelate epimerase: A8C56_11085.
Step 7: meso-2,6-Diaminoheptanedioate <=> L-Lysine. meso-2,6-Diaminoheptanedioate <=> L-Lysine + CO2 (R00451, EC 4.1.1.20). Catalysed by diaminopimelate decarboxylase: A8C56_15460.

## Tryptophan biosynthesis, chorismate => tryptophan (module M00023, complete in this genome)
Step 1: Chorismate <=> Anthranilate. Chorismate + Ammonia <=> Anthranilate + Pyruvate + H2O (R00985, EC 4.1.3.27). Catalysed by anthranilate synthase component I: A8C56_01585; anthranilate synthase component II: A8C56_01590. Alternatively: Chorismate + L-Glutamine <=> Anthranilate + Pyruvate + L-Glutamate (R00986, EC 4.1.3.27). Catalysed by anthranilate synthase component I: A8C56_01585; anthranilate synthase component II: A8C56_01590.
Step 2: Anthranilate <=> N-(5-Phospho-D-ribosyl)anthranilate. N-(5-Phospho-D-ribosyl)anthranilate + Diphosphate <=> Anthranilate + 5-Phospho-alpha-D-ribose 1-diphosphate (R01073, EC 2.4.2.18). Catalysed by anthranilate phosphoribosyltransferase: A8C56_01595.
Step 3: N-(5-Phospho-D-ribosyl)anthranilate <=> 1-(2-Carboxyphenylamino)-1-deoxy-D-ribulose 5-phosphate (R03509, EC 5.3.1.24). Catalysed by phosphoribosylanthranilate isomerase: A8C56_01605.
Step 4: 1-(2-Carboxyphenylamino)-1-deoxy-D-ribulose 5-phosphate <=> Indoleglycerol phosphate. 1-(2-Carboxyphenylamino)-1-deoxy-D-ribulose 5-phosphate <=> Indoleglycerol phosphate + CO2 + H2O (R03508, EC 4.1.1.48). Catalysed by indole-3-glycerol phosphate synthase: A8C56_01600.
Step 5: Indoleglycerol phosphate <=> L-Tryptophan. L-Serine + Indoleglycerol phosphate <=> L-Tryptophan + D-Glyceraldehyde 3-phosphate + H2O (R02722, EC 4.2.1.20). Catalysed by tryptophan synthase alpha chain: A8C56_01650; tryptophan synthase beta chain: A8C56_01645; tryptophan synthase beta chain: A8C56_10430.

## Threonine biosynthesis, aspartate => homoserine => threonine (module M00018, complete in this genome)
Step 1: L-Aspartate <=> 4-Phospho-L-aspartate. Reaction R00480 (A8C56_05675, A8C56_10675, A8C56_03915), as in step 1 of module M00527.
Step 2: 4-Phospho-L-aspartate <=> L-Aspartate 4-semialdehyde. Reaction R02291 (A8C56_18270), as in step 2 of module M00527.
Step 3: L-Aspartate 4-semialdehyde <=> L-Homoserine. L-Homoserine + NAD+ <=> L-Aspartate 4-semialdehyde + NADH + H+ (R01773, EC 1.1.1.3). Catalysed by homoserine dehydrogenase: A8C56_13560; bifunctional aspartokinase / homoserine dehydrogenase 1: A8C56_03915. Alternatively: L-Homoserine + NADP+ <=> L-Aspartate 4-semialdehyde + NADPH + H+ (R01775, EC 1.1.1.3). Catalysed by homoserine dehydrogenase: A8C56_13560; bifunctional aspartokinase / homoserine dehydrogenase 1: A8C56_03915.
Step 4: L-Homoserine <=> O-Phospho-L-homoserine. ATP + L-Homoserine <=> ADP + O-Phospho-L-homoserine (R01771, EC 2.7.1.39). Catalysed by homoserine kinase: A8C56_03920.
Step 5: O-Phospho-L-homoserine <=> L-Threonine. O-Phospho-L-homoserine + H2O <=> L-Threonine + Orthophosphate (R01466, EC 4.2.3.1). Catalysed by threonine synthase: A8C56_03925.

## Leucine biosynthesis, 2-oxoisovalerate => 2-oxoisocaproate (module M00432, complete in this genome)
Step 1: 3-Methyl-2-oxobutanoic acid + Acetyl-CoA <=> alpha-Isopropylmalate. alpha-Isopropylmalate + CoA <=> Acetyl-CoA + 3-Methyl-2-oxobutanoic acid + H2O (R01213, EC 2.3.3.13). Catalysed by 2-isopropylmalate synthase: A8C56_02085.
Step 2: alpha-Isopropylmalate <=> (2R,3S)-3-Isopropylmalate. alpha-Isopropylmalate <=> 2-Isopropylmaleate + H2O (R03968, EC 4.2.1.33). Catalysed by 3-isopropylmalate/(R)-2-methylmalate dehydratase large subunit: A8C56_14240; 3-isopropylmalate/(R)-2-methylmalate dehydratase small subunit: A8C56_14245. Then: (2R,3S)-3-Isopropylmalate <=> 2-Isopropylmaleate + H2O (R04001, EC 4.2.1.33). Catalysed by 3-isopropylmalate/(R)-2-methylmalate dehydratase large subunit: A8C56_14240; 3-isopropylmalate/(R)-2-methylmalate dehydratase small subunit: A8C56_14245.
Step 3: (2R,3S)-3-Isopropylmalate => 4-Methyl-2-oxopentanoate. (2R,3S)-3-Isopropylmalate + NAD+ <=> (2S)-2-Isopropyl-3-oxosuccinate + NADH + H+ (R04426, EC 1.1.1.85). Catalysed by 3-isopropylmalate dehydrogenase: A8C56_02075, A8C56_14265. Then: 4-Methyl-2-oxopentanoate + CO2 <=> (2S)-2-Isopropyl-3-oxosuccinate (R01652). Non-enzymatic.

## dTDP-L-Rha biosynthesis, Glc-1P => dTDP-L-Rha (module M00793, complete in this genome)
Step 1: D-Glucose 1-phosphate <=> dTDP-glucose. dTTP + D-Glucose 1-phosphate <=> Diphosphate + dTDP-glucose (R02328, EC 2.7.7.24). Catalysed by glucose-1-phosphate thymidylyltransferase: A8C56_00895, A8C56_16370.
Step 2: dTDP-glucose <=> dTDP-4-oxo-6-deoxy-D-glucose. dTDP-glucose <=> dTDP-4-oxo-6-deoxy-D-glucose + H2O (R06513, EC 4.2.1.46). Catalysed by dTDP-glucose 4,6-dehydratase: A8C56_00885, A8C56_00910.
Step 3: dTDP-4-oxo-6-deoxy-D-glucose <=> dTDP-4-dehydro-beta-L-rhamnose (R06514, EC 5.1.3.13). Catalysed by dTDP-4-dehydrorhamnose 3,5-epimerase: A8C56_07050, A8C56_11590.
Step 4: dTDP-4-dehydro-beta-L-rhamnose <=> dTDP-L-rhamnose. dTDP-L-rhamnose + NADP+ <=> dTDP-4-dehydro-beta-L-rhamnose + NADPH + H+ (R02777, EC 1.1.1.133). Catalysed by dTDP-4-dehydrorhamnose reductase: A8C56_11585, A8C56_13910.

## Riboflavin biosynthesis, plants and bacteria, GTP => riboflavin/FMN/FAD (module M00125, partly present)
Step 1: GTP <=> 2,5-Diamino-6-(5-phospho-D-ribosylamino)pyrimidin-4(3H)-one. GTP + 4 H2O <=> Formate + 2,5-Diamino-6-(5-phospho-D-ribosylamino)pyrimidin-4(3H)-one + 2 Orthophosphate (R00425, EC 3.5.4.25). Catalysed by 3,4-dihydroxy 2-butanone 4-phosphate synthase / GTP cyclohydrolase II: A8C56_17410.
Step 2: 2,5-Diamino-6-(5-phospho-D-ribosylamino)pyrimidin-4(3H)-one <=> 5-Amino-6-(5'-phosphoribosylamino)uracil. 2,5-Diamino-6-(5-phospho-D-ribosylamino)pyrimidin-4(3H)-one + H2O <=> 5-Amino-6-(5'-phosphoribosylamino)uracil + Ammonia (R03459, EC 3.5.4.26). Catalysed by diaminohydroxyphosphoribosylaminopyrimidine deaminase / 5-amino-6-(5-phosphoribosylamino)uracil reductase: A8C56_09845.
Step 3: 5-Amino-6-(5'-phosphoribosylamino)uracil <=> 5-Amino-6-(5'-phospho-D-ribitylamino)uracil. 5-Amino-6-(5'-phospho-D-ribitylamino)uracil + NADP+ <=> 5-Amino-6-(5'-phosphoribosylamino)uracil + NADPH + H+ (R03458, EC 1.1.1.193). Catalysed by diaminohydroxyphosphoribosylaminopyrimidine deaminase / 5-amino-6-(5-phosphoribosylamino)uracil reductase: A8C56_09845.
Step 4: 5-Amino-6-(5'-phospho-D-ribitylamino)uracil <=> 5-Amino-6-(1-D-ribitylamino)uracil. Reaction R07280. No gene is listed for this step.
Step 5: New starting compound: D-Ribulose 5-phosphate <=> L-3,4-Dihydroxybutan-2-one 4-phosphate. D-Ribulose 5-phosphate <=> L-3,4-Dihydroxybutan-2-one 4-phosphate + Formate (R07281, EC 4.1.99.12). Catalysed by 3,4-dihydroxy 2-butanone 4-phosphate synthase / GTP cyclohydrolase II: A8C56_17410.
Step 6: 5-Amino-6-(1-D-ribitylamino)uracil + L-3,4-Dihydroxybutan-2-one 4-phosphate <=> 6,7-Dimethyl-8-(D-ribityl)lumazine. 5-Amino-6-(1-D-ribitylamino)uracil + L-3,4-Dihydroxybutan-2-one 4-phosphate <=> 6,7-Dimethyl-8-(D-ribityl)lumazine + 2 H2O + Orthophosphate (R04457, EC 2.5.1.78). Catalysed by 6,7-dimethyl-8-ribityllumazine synthase: A8C56_10450.
Step 7: 6,7-Dimethyl-8-(D-ribityl)lumazine <=> Riboflavin. 2 6,7-Dimethyl-8-(D-ribityl)lumazine <=> Riboflavin + 5-Amino-6-(1-D-ribitylamino)uracil (R00066, EC 2.5.1.9). Catalysed by riboflavin synthase: A8C56_06580.
Step 8: Riboflavin <=> FMN. ATP + Riboflavin <=> ADP + FMN (R00549, EC 2.7.1.26). Catalysed by riboflavin kinase / FMN adenylyltransferase: A8C56_08655.
Step 9: FMN <=> FAD. ATP + FMN <=> Diphosphate + FAD (R00161, EC 2.7.7.2). Catalysed by riboflavin kinase / FMN adenylyltransferase: A8C56_08655.

## C5 isoprenoid biosynthesis, non-mevalonate pathway (module M00096, partly present)
Step 1: D-Glyceraldehyde 3-phosphate + Pyruvate <=> 1-Deoxy-D-xylulose 5-phosphate. Pyruvate + D-Glyceraldehyde 3-phosphate <=> 1-Deoxy-D-xylulose 5-phosphate + CO2 (R05636, EC 2.2.1.7). Catalysed by 1-deoxy-D-xylulose-5-phosphate synthase: A8C56_03680.
Step 2: 1-Deoxy-D-xylulose 5-phosphate <=> 2-C-Methyl-D-erythritol 4-phosphate. 2-C-Methyl-D-erythritol 4-phosphate + NADP+ <=> 1-Deoxy-D-xylulose 5-phosphate + NADPH + H+ (R05688, EC 1.1.1.267). Catalysed by 1-deoxy-D-xylulose-5-phosphate reductoisomerase: A8C56_14725.
Step 3: 2-C-Methyl-D-erythritol 4-phosphate <=> 4-(Cytidine 5'-diphospho)-2-C-methyl-D-erythritol. Reaction R05633. No gene is listed for this step.
Step 4: 4-(Cytidine 5'-diphospho)-2-C-methyl-D-erythritol <=> 2-Phospho-4-(cytidine 5'-diphospho)-2-C-methyl-D-erythritol. 4-(Cytidine 5'-diphospho)-2-C-methyl-D-erythritol + ATP <=> 2-Phospho-4-(cytidine 5'-diphospho)-2-C-methyl-D-erythritol + ADP (R05634, EC 2.7.1.148). Catalysed by 4-diphosphocytidyl-2-C-methyl-D-erythritol kinase: A8C56_10700.
Step 5: 2-Phospho-4-(cytidine 5'-diphospho)-2-C-methyl-D-erythritol <=> 2-C-Methyl-D-erythritol 2,4-cyclodiphosphate. 2-Phospho-4-(cytidine 5'-diphospho)-2-C-methyl-D-erythritol <=> 2-C-Methyl-D-erythritol 2,4-cyclodiphosphate + CMP (R05637, EC 4.6.1.12). Catalysed by 2-C-methyl-D-erythritol 2,4-cyclodiphosphate synthase: A8C56_16865.
Step 6: 2-C-Methyl-D-erythritol 2,4-cyclodiphosphate <=> 1-Hydroxy-2-methyl-2-butenyl 4-diphosphate. 2-C-Methyl-D-erythritol 2,4-cyclodiphosphate + 2 Reduced ferredoxin <=> 1-Hydroxy-2-methyl-2-butenyl 4-diphosphate + H2O + 2 Oxidized ferredoxin (R08689, EC 1.17.7.1). Catalysed by (E)-4-hydroxy-3-methylbut-2-enyl-diphosphate synthase: A8C56_19445. Alternatively: 1-Hydroxy-2-methyl-2-butenyl 4-diphosphate + H2O + Oxidized flavodoxin <=> 2-C-Methyl-D-erythritol 2,4-cyclodiphosphate + Reduced flavodoxin (R10859, EC 1.17.7.3). Catalysed by (E)-4-hydroxy-3-methylbut-2-enyl-diphosphate synthase: A8C56_19445.
Step 7: 1-Hydroxy-2-methyl-2-butenyl 4-diphosphate <=> Isopentenyl diphosphate. 1-Hydroxy-2-methyl-2-butenyl 4-diphosphate + 2 Reduced ferredoxin + 2 H+ <=> Isopentenyl diphosphate + 2 Oxidized ferredoxin + H2O (R05884, EC 1.17.7.4). Catalysed by 4-hydroxy-3-methylbut-2-en-1-yl diphosphate reductase: A8C56_04640.
Step 8: Isopentenyl diphosphate <=> Dimethylallyl diphosphate. Reaction R01123. No gene is listed for this step.

## Glyoxylate cycle (module M00012, partly present)
Step 1: Acetyl-CoA + Oxaloacetate <=> Citrate. Citrate + CoA <=> Acetyl-CoA + H2O + Oxaloacetate (R00351, EC 2.3.3.1, 2.3.3.5). Catalysed by citrate synthase: A8C56_11380; 2-methylcitrate synthase: A8C56_18775.
Step 2: Citrate <=> cis-Aconitate. Citrate <=> cis-Aconitate + H2O (R01325, EC 4.2.1.3). Catalysed by aconitate hydratase: A8C56_01935, A8C56_02410; aconitate hydratase 2 / 2-methylisocitrate dehydratase: A8C56_02405.
Step 3: cis-Aconitate <=> Isocitrate. Isocitrate <=> cis-Aconitate + H2O (R01900, EC 4.2.1.3). Catalysed by aconitate hydratase: A8C56_01935, A8C56_02410; aconitate hydratase 2 / 2-methylisocitrate dehydratase: A8C56_02405.
Step 4: Isocitrate <=> Glyoxylate. Reaction R00479. No gene is listed for this step.
Step 5: Acetyl-CoA + Glyoxylate => (S)-Malate. Reaction R00472 or R00473 then R10612. No gene is listed for this step.
Step 6: (S)-Malate <=> Oxaloacetate. (S)-Malate + NAD+ <=> Oxaloacetate + NADH + H+ (R00342, EC 1.1.1.37). Catalysed by malate dehydrogenase: A8C56_12255.

## Pantothenate biosynthesis, valine/L-aspartate => pantothenate (module M00119, partly present)
Step 1: L-Valine <=> 3-Methyl-2-oxobutanoic acid. Reaction R01214 (A8C56_00215, A8C56_15245), as in step 5 of module M00019.
Step 2: 3-Methyl-2-oxobutanoic acid <=> 2-Dehydropantoate. 5,10-Methylenetetrahydrofolate + 3-Methyl-2-oxobutanoic acid + H2O <=> Tetrahydrofolate + 2-Dehydropantoate (R01226, EC 2.1.2.11). Catalysed by 3-methyl-2-oxobutanoate hydroxymethyltransferase: A8C56_10280.
Step 3: 2-Dehydropantoate <=> (R)-Pantoate. Reaction R02472. No gene is listed for this step.
Step 4: New starting compound: L-Aspartate <=> beta-Alanine. L-Aspartate <=> beta-Alanine + CO2 (R00489, EC 4.1.1.11). Catalysed by aspartate 1-decarboxylase: A8C56_09880.
Step 5: (R)-Pantoate + beta-Alanine <=> Pantothenate. ATP + (R)-Pantoate + beta-Alanine <=> AMP + Diphosphate + Pantothenate (R02473, EC 6.3.2.1). Catalysed by pantoate--beta-alanine ligase: A8C56_09785.

## Ornithine-ammonia cycle (module M00978, partly present)
Step 1: Ammonia <=> L-Glutamine. ATP + L-Glutamate + Ammonia <=> ADP + Orthophosphate + L-Glutamine (R00253, EC 6.3.1.2). Catalysed by glutamine synthetase: A8C56_03070, A8C56_14025.
Step 2: L-Glutamine <=> Carbamoyl phosphate. 2 ATP + L-Glutamine + HCO3- + H2O <=> 2 ADP + Orthophosphate + L-Glutamate + Carbamoyl phosphate (R00575, EC 6.3.5.5). Catalysed by carbamoyl-phosphate synthase large subunit: A8C56_22090; carbamoyl-phosphate synthase small subunit: A8C56_06985.
Step 3: Carbamoyl phosphate <=> L-Citrulline. Reaction R01398. No gene is listed for this step.
Step 4: L-Citrulline <=> N-(L-Arginino)succinate. ATP + L-Citrulline + L-Aspartate <=> AMP + Diphosphate + N-(L-Arginino)succinate (R01954, EC 6.3.4.5). Catalysed by argininosuccinate synthase: A8C56_15910.
Step 5: N-(L-Arginino)succinate <=> L-Arginine. N-(L-Arginino)succinate <=> Fumarate + L-Arginine (R01086, EC 4.3.2.1). Catalysed by argininosuccinate lyase: A8C56_23775.
Step 6: L-Arginine <=> CO2 + Ammonia. Reaction R13308. No gene is listed for this step.

## Phenylalanine biosynthesis, chorismate => phenylpyruvate => phenylalanine (module M00024, partly present)
Step 1: Chorismate <=> Prephenate (R01715, EC 5.4.99.5). Catalysed by chorismate mutase: A8C56_06355.
Step 2: Prephenate <=> Phenylpyruvate. Prephenate <=> Phenylpyruvate + H2O + CO2 (R01373, EC 4.2.1.51). Catalysed by prephenate dehydratase: A8C56_06340.
Step 3: Phenylpyruvate <=> L-Phenylalanine. L-Phenylalanine + 2-Oxoglutarate <=> Phenylpyruvate + L-Glutamate (R00694, EC 2.6.1.1, 2.6.1.9). Catalysed by aspartate aminotransferase: A8C56_05710, A8C56_15370; histidinol-phosphate aminotransferase: A8C56_15085.

## C10-C20 isoprenoid biosynthesis, bacteria (module M00364, partly present)
Step 1: Dimethylallyl diphosphate + Isopentenyl diphosphate <=> Geranyl diphosphate. Dimethylallyl diphosphate + Isopentenyl diphosphate <=> Diphosphate + Geranyl diphosphate (R01658, EC 2.5.1.1). Catalysed by geranylgeranyl diphosphate synthase, type II: A8C56_08735.
Step 2: Geranyl diphosphate + Isopentenyl diphosphate <=> trans,trans-Farnesyl diphosphate. Geranyl diphosphate + Isopentenyl diphosphate <=> Diphosphate + trans,trans-Farnesyl diphosphate (R02003, EC 2.5.1.10). Catalysed by geranylgeranyl diphosphate synthase, type II: A8C56_08735.
Step 3: trans,trans-Farnesyl diphosphate + Isopentenyl diphosphate <=> Geranylgeranyl diphosphate. trans,trans-Farnesyl diphosphate + Isopentenyl diphosphate <=> Diphosphate + Geranylgeranyl diphosphate (R02061, EC 2.5.1.29). Catalysed by geranylgeranyl diphosphate synthase, type II: A8C56_08735.

## Trehalose biosynthesis, D-glucose-1P => trehalose (module M00565, partly present)
Step 1: D-Glucose 1-phosphate <=> ADP-glucose. ATP + D-Glucose 1-phosphate <=> Diphosphate + ADP-glucose (R00948, EC 2.7.7.27). Catalysed by glucose-1-phosphate adenylyltransferase: A8C56_04590.
Step 2: ADP-glucose <=> Amylose. ADP-glucose + Amylose <=> ADP + Amylose (R02421, EC 2.4.1.21). Catalysed by starch synthase: A8C56_04585, A8C56_09780.
Step 3: Amylose <=> Starch (R02110, EC 2.4.1.18). Catalysed by 1,4-alpha-glucan branching enzyme: A8C56_04625.
Step 4: Starch <=> Maltodextrin. Reaction R11261. No gene is listed for this step.
Step 5: Maltodextrin <=> 1-alpha-D-[(1->4)-alpha-D-Glucosyl](n-1)-alpha-D-glucopyranoside. Reaction R01824. No gene is listed for this step.
Step 6: 1-alpha-D-[(1->4)-alpha-D-Glucosyl](n-1)-alpha-D-glucopyranoside <=> alpha,alpha-Trehalose. Reaction R11256. No gene is listed for this step.

## Further reactions
  3-Oxo-OPC8-CoA <=> OPC6-CoA. OPC6-CoA + Acetyl-CoA <=> CoA + 3-Oxo-OPC8-CoA (R07891, EC 2.3.1.16). Catalysed by acetyl-CoA acyltransferase: A8C56_02280.
  3-Oxo-OPC6-CoA <=> OPC4-CoA. OPC4-CoA + Acetyl-CoA <=> CoA + 3-Oxo-OPC6-CoA (R07895, EC 2.3.1.16). Catalysed by acetyl-CoA acyltransferase: A8C56_02280.
  3-Oxo-OPC4-CoA <=> (+)-7-Isojasmonic acid CoA. (+)-7-Isojasmonic acid CoA + Acetyl-CoA <=> CoA + 3-Oxo-OPC4-CoA (R07899, EC 2.3.1.16). Catalysed by acetyl-CoA acyltransferase: A8C56_02280.
  Acetyl-CoA <=> Acetoacetyl-CoA. 2 Acetyl-CoA <=> CoA + Acetoacetyl-CoA (R00238, EC 2.3.1.16, 2.3.1.9). Catalysed by acetyl-CoA C-acetyltransferase: A8C56_08680; acetyl-CoA acyltransferase: A8C56_02280.
  trans-Anhydromevalonate 5-phosphate <=> Isopentenyl phosphate. trans-Anhydromevalonate 5-phosphate <=> Isopentenyl phosphate + CO2 (R12895, EC 4.1.1.126). Catalysed by flavin prenyltransferase: A8C56_02160, A8C56_18610.
  1,4-Dihydroxy-2-naphthoyl-CoA <=> 1,4-Dihydroxy-2-naphthoate. 1,4-Dihydroxy-2-naphthoyl-CoA + H2O <=> 1,4-Dihydroxy-2-naphthoate + CoA (R07262, EC 3.1.2.28). Catalysed by 1,4-dihydroxy-2-naphthoyl-CoA hydrolase: A8C56_14550.
  Hydrogen peroxide <=> Oxygen. 2 Hydrogen peroxide <=> Oxygen + 2 H2O (R00009, EC 1.11.1.6). Catalysed by catalase: A8C56_07760.
  Glycine <=> L-Serine. 5,10-Methylenetetrahydrofolate + Glycine + H2O <=> Tetrahydrofolate + L-Serine (R00945, EC 2.1.2.1). Catalysed by glycine hydroxymethyltransferase: glyA (A8C56_16345).
  Hydroxypyruvate <=> D-Glycerate. D-Glycerate + NAD+ <=> Hydroxypyruvate + NADH + H+ (R01388, EC 1.1.1.26). Catalysed by glyoxylate reductase: A8C56_21640.
  Glycine <=> Ammonia. Glycine + Tetrahydrofolate + NAD+ <=> 5,10-Methylenetetrahydrofolate + Ammonia + CO2 + NADH + H+ (R01221, EC 1.4.1.27). Catalysed by glycine cleavage system P protein (glycine dehydrogenase): A8C56_05245; dihydrolipoyl dehydrogenase: A8C56_11850; glycine cleavage system T protein (aminomethyltransferase): A8C56_21735; glycine cleavage system H protein: A8C56_19180.
  Demethylmenaquinol <=> Menaquinol. Demethylmenaquinol + S-Adenosyl-L-methionine <=> Menaquinol + S-Adenosyl-L-homocysteine (R09736, EC 2.1.1.163). Catalysed by demethylmenaquinone methyltransferase / 2-methoxy-6-polyprenyl-1,4-benzoquinol methylase: A8C56_05150.
  4-Hydroxybenzoate + all-trans-Polyprenyl diphosphate <=> 4-Hydroxy-3-polyprenylbenzoate. all-trans-Polyprenyl diphosphate + 4-Hydroxybenzoate <=> 4-Hydroxy-3-polyprenylbenzoate + Diphosphate (R05000, EC 2.5.1.39). Catalysed by 4-hydroxybenzoate polyprenyltransferase: A8C56_04890.
  4-Hydroxy-3-polyprenylbenzoate <=> 2-Polyprenylphenol. 2-Polyprenylphenol + CO2 <=> 4-Hydroxy-3-polyprenylbenzoate (R04985, EC 4.1.1.98). Catalysed by 4-hydroxy-3-polyprenylbenzoate decarboxylase: A8C56_08155; flavin prenyltransferase: A8C56_02160, A8C56_18610.
  2-Methoxy-6-all-trans-polyprenyl-1,4-benzoquinol <=> 5-Methoxy-2-methyl-3-(all-trans-polyprenyl)benzene-1,4-diol. S-Adenosyl-L-methionine + 2-Methoxy-6-all-trans-polyprenyl-1,4-benzoquinol <=> S-Adenosyl-L-homocysteine + 5-Methoxy-2-methyl-3-(all-trans-polyprenyl)benzene-1,4-diol (R09737, EC 2.1.1.201). Catalysed by demethylmenaquinone methyltransferase / 2-methoxy-6-polyprenyl-1,4-benzoquinol methylase: A8C56_05150.
  D-Fructose 6-phosphate <=> D-Mannose 6-phosphate. D-Mannose 6-phosphate <=> D-Fructose 6-phosphate (R00772, EC 5.3.1.8). Catalysed by mannose-6-phosphate isomerase: A8C56_15405.
  D-Mannose 6-phosphate <=> D-Mannose 1-phosphate (R01818, EC 5.4.2.8). Catalysed by phosphomannomutase: A8C56_02200.
  D-Mannose 1-phosphate <=> GDP-mannose. GTP + D-Mannose 1-phosphate <=> Diphosphate + GDP-mannose (R00885, EC 2.7.7.13). Catalysed by mannose-1-phosphate guanylyltransferase: A8C56_21515.
  L-Galactose <=> L-Galactono-1,4-lactone. L-Galactose + NAD+ <=> L-Galactono-1,4-lactone + NADH + H+ (R07675, EC 1.1.1.122). Catalysed by D-threo-aldose 1-dehydrogenase: A8C56_22240.
  Uroporphyrinogen III <=> Precorrin 2. 2 S-Adenosyl-L-methionine + Uroporphyrinogen III <=> 2 S-Adenosyl-L-homocysteine + Precorrin 2 (R03194, EC 2.1.1.107). Catalysed by uroporphyrin-III C-methyltransferase: A8C56_01245, A8C56_19025.
  Anthraniloyl-CoA <=> 2-Methylquinolin-4-ol. Anthraniloyl-CoA + 2 Malonyl-CoA <=> 2-Methylquinolin-4-ol + 3 CO2 + 3 CoA (R12049, EC 2.3.1.-). Catalysed by acyl carrier protein: A8C56_19625, A8C56_19675, A8C56_20090, A8C56_23355.
  Indoleglycerol phosphate <=> Indole. Indoleglycerol phosphate <=> Indole + D-Glyceraldehyde 3-phosphate (R02340, EC 4.2.1.20). Catalysed by tryptophan synthase alpha chain: A8C56_01650; tryptophan synthase beta chain: A8C56_01645; tryptophan synthase beta chain: A8C56_10430.
  L-Methionine <=> S-Adenosyl-L-methionine. Orthophosphate + Diphosphate + S-Adenosyl-L-methionine <=> ATP + L-Methionine + H2O (R00177, EC 2.5.1.6). Catalysed by S-adenosylmethionine synthetase: A8C56_09770.
  2-Dehydro-3-deoxy-D-arabino-heptonate 7-phosphate <=> 3-Dehydroquinate. 2-Dehydro-3-deoxy-D-arabino-heptonate 7-phosphate <=> 3-Dehydroquinate + Orthophosphate (R03083, EC 4.2.3.4). Catalysed by 3-dehydroquinate synthase: A8C56_06360.
  3-Dehydroquinate <=> 3-Dehydroshikimate. 3-Dehydroquinate <=> 3-Dehydroshikimate + H2O (R03084, EC 4.2.1.10). Catalysed by 3-dehydroquinate dehydratase II: A8C56_09995.
  Shikimate <=> Shikimate 3-phosphate. ATP + Shikimate <=> ADP + Shikimate 3-phosphate (R02412, EC 2.7.1.71). Catalysed by shikimate kinase: A8C56_03470.
  Shikimate 3-phosphate <=> 5-O-(1-Carboxyvinyl)-3-phosphoshikimate. Phosphoenolpyruvate + Shikimate 3-phosphate <=> Orthophosphate + 5-O-(1-Carboxyvinyl)-3-phosphoshikimate (R03460, EC 2.5.1.19). Catalysed by 3-phosphoshikimate 1-carboxyvinyltransferase: A8C56_06365.
  L-Serine <=> O-Acetyl-L-serine. L-Serine + Acetyl-CoA <=> O-Acetyl-L-serine + CoA (R00586, EC 2.3.1.30). Catalysed by serine O-acetyltransferase: A8C56_08980, A8C56_19040.
  L-Arogenate <=> L-Phenylalanine. L-Arogenate <=> L-Phenylalanine + H2O + CO2 (R00691, EC 4.2.1.51). Catalysed by prephenate dehydratase: A8C56_06340.
  Cadaverine => N-Hydroxycadaverine. Cadaverine + FADH2 + Oxygen <=> N-Hydroxycadaverine + FAD + H2O (R13598, EC 1.14.13.-). Catalysed by putrescine/cadaverine/1,3-diaminopropane N-hydroxylase: A8C56_02590, A8C56_12455.
  trans,trans-Farnesyl diphosphate <=> di-trans,poly-cis-Undecaprenyl diphosphate. trans,trans-Farnesyl diphosphate + 8 Isopentenyl diphosphate <=> di-trans,poly-cis-Undecaprenyl diphosphate + 8 Diphosphate (R06447, EC 2.5.1.31). Catalysed by undecaprenyl diphosphate synthase: A8C56_18265.
  trans,trans-Farnesyl diphosphate <=> all-trans-Octaprenyl diphosphate. trans,trans-Farnesyl diphosphate + 5 Isopentenyl diphosphate <=> all-trans-Octaprenyl diphosphate + 5 Diphosphate (R09248, EC 2.5.1.90). Catalysed by octaprenyl-diphosphate synthase: A8C56_17720.
  Acyl-carrier protein + Malonyl-CoA <=> Malonyl-[acyl-carrier protein]. Malonyl-CoA + Acyl-carrier protein <=> CoA + Malonyl-[acyl-carrier protein] (R01626, EC 2.3.1.39). Catalysed by [acyl-carrier-protein] S-malonyltransferase: A8C56_01785.
  Acetyl-CoA <=> Malonyl-CoA. ATP + Acetyl-CoA + HCO3- <=> ADP + Orthophosphate + Malonyl-CoA (R00742, EC 6.4.1.2). Catalysed by acetyl-CoA carboxylase, biotin carboxylase subunit: A8C56_16230; acetyl-CoA carboxylase carboxyl transferase subunit alpha: A8C56_08055; acetyl-CoA carboxylase carboxyl transferase subunit beta: A8C56_10620; acetyl-CoA carboxylase biotin carboxyl carrier protein: A8C56_16225.
  Acetaldehyde <=> Acetate. Acetaldehyde + NAD+ + H2O <=> Acetate + NADH + H+ (R00710, EC 1.2.1.3). Catalysed by aldehyde dehydrogenase (NAD+): A8C56_17435.
  Acetate <=> Acetyl-CoA. ATP + Acetate + CoA <=> AMP + Diphosphate + Acetyl-CoA (R00235, EC 6.2.1.1). Catalysed by acetyl-CoA synthetase: A8C56_02455.
  Propanoyl-CoA + Acetyl-CoA <=> 2-Methylacetoacetyl-CoA. Propanoyl-CoA + Acetyl-CoA <=> CoA + 2-Methylacetoacetyl-CoA (R00927, EC 2.3.1.16). Catalysed by acetyl-CoA acyltransferase: A8C56_02280.
  cis-beta-D-Glucosyl-2-hydroxycinnamate <=> cis-2-Hydroxycinnamate. cis-beta-D-Glucosyl-2-hydroxycinnamate + H2O <=> cis-2-Hydroxycinnamate + D-Glucose (R04998, EC 3.2.1.21). Catalysed by beta-glucosidase: A8C56_06315, A8C56_10475, A8C56_11270, A8C56_22685.
  Malonyl-CoA <=> Dodecanoyl-[acyl-carrier protein]. Malonyl-CoA + Acetyl-CoA <=> Dodecanoyl-[acyl-carrier protein] (R11671). Catalysed by 3-oxoacyl-[acyl-carrier protein] reductase: A8C56_00300, A8C56_00555, A8C56_06505, A8C56_19505, A8C56_21085; enoyl-[acyl-carrier protein] reductase I: A8C56_09205; [acyl-carrier-protein] S-malonyltransferase: A8C56_01785.
  L-Aspartate <=> Oxaloacetate. L-Aspartate + 2-Oxoglutarate <=> Oxaloacetate + L-Glutamate (R00355, EC 2.6.1.1). Catalysed by aspartate aminotransferase: A8C56_05710, A8C56_15370.
  Oxaloacetate <=> Phosphoenolpyruvate. ATP + Oxaloacetate <=> ADP + Phosphoenolpyruvate + CO2 (R00341, EC 4.1.1.49). Catalysed by phosphoenolpyruvate carboxykinase (ATP): A8C56_13540.
  Pyruvate <=> Phosphoenolpyruvate. ATP + Pyruvate + H2O <=> AMP + Phosphoenolpyruvate + Orthophosphate (R00199, EC 2.7.9.2). Catalysed by pyruvate, water dikinase: A8C56_07475.
